4-deoxy-L-threo-hex-4-enopyranuronate degradation in an organism or community that the file does not name
Subsystem of L_lactis_310 (DriesClose/Validation-PaRMMoSaHN), a genome-scale metabolic model of an organism or community that the file does not name. It holds 6 reactions and 3 genes.

1. ATP:2-dehydro-3-deoxy-D-gluconate 6-phosphotransferase (rxn01123_c0), EC 2.7.1.178, 2.7.1.45
   ATP + 2-keto-3-deoxygluconate → H+ + ADP + 2-Keto-3-deoxy-6-phosphogluconate  (cytosol)
   Genes: MAHDIM_09185

2. 2-dehydro-3-deoxy-D-gluconate-6-phosphate D-glyceraldehyde-3-phosphate-lyase (rxn03884_c0), EC 4.1.2.55, 4.1.2.14
   2-Keto-3-deoxy-6-phosphogluconate ⇌ Pyruvate + Glyceraldehyde3-phosphate  (cytosol)
   Genes: MAHDIM_09180

3. 2-dehydro-3-deoxy-D-galactonate-6-phosphate D-glyceraldehyde-3-phosphate-lyase (pyruvate-forming) (rxn00783_c0), EC 4.1.2.55, 4.1.2.14
   2-Dehydro-3-deoxy-D-galactonate 6-phosphate ⇌ Pyruvate + Glyceraldehyde3-phosphate  (cytosol)
   Genes: MAHDIM_09180

4. D-4-Hydroxy-2-oxoglutarate glyoxylate-lyase (rxn15044_c0), EC 4.1.2.55, 4.1.2.14
   (2R)-2-hydroxy-4-oxopentanedioate ⇌ Pyruvate + Glyoxalate  (cytosol)
   Genes: MAHDIM_03765 or MAHDIM_09180

5. 2-Dehydro-3-deoxy-D-gluconate:NAD+ 5-oxidoreductase (rxn01124_c0), EC 1.1.1.125
   NAD + 2-keto-3-deoxygluconate ⇌ H+ + NADH + 2,5-Diketo-3-deoxy-D-gluconate  (cytosol)

6. ATP:2-dehydro-3-deoxy-D-gluconate 6-phosphotransferase (rxn15220_c0), EC 2.7.1.178, 2.7.1.45
   ATP + 2-keto-3-deoxygluconate → H+ + ADP + 2-Dehydro-3-deoxy-D-galactonate 6-phosphate  (cytosol)
   Genes: MAHDIM_09185

Genes: MAHDIM_09180, MAHDIM_09185, MAHDIM_03765